One subsystem of AGORA2 Enterococcus faecalis T12, a genome-scale metabolic model of Enterococcus faecalis T12, version 2.01: 6 reactions and 8 genes.

reaction | equation | compartment | EC | gene rule | PMID
L-arabinitol:NADP oxidoreductase | L-arabinitol + NADP+ ⇌ L-arabinose + H+ + NADPH | cytosol | 1.1.1.21 | WME_RS06575 or WME_RS09105 | -
D-mannonate hydrolyase | D-Mannonate → 2-Dehydro-3-deoxy-D-gluconate + H2O | cytosol | 4.2.1.8 | WME_RS17370 | -
2-dehydro-3-deoxygluconokinase | 2-Dehydro-3-deoxy-D-gluconate + ATP → 2-Dehydro-3-deoxy-D-gluconate 6-phosphate + ADP + H+ | cytosol | 2.7.1.178, 2.7.1.45 | WME_RS05560 | -
L-ribulose-5-phosphate 3-epimerase | L-Ribulose 5-phosphate ⇌ L-Xylulose 5-phosphate | cytosol | 5.1.3.22, 5.-.-.- | 1169287.3.1380_38.peg or 1169287.3.2678_38.peg | -
L-ribulose-phosphate 4-epimerase | L-Ribulose 5-phosphate ⇌ D-xylulose 5-phosphate(2-) | cytosol | 5.1.3.4 | WME_RS09075 | -
xylose isomerase | aldehydo-D-xylose ⇌ D-xylulose | cytosol | 5.3.1.5 | WME_RS06225 | -

Subsystem: Pentose and glucuronate interconversions